A KEGG organism pathway
Organism: Gracilinanus agilis (agile gracile opossum) (Eukaryotes > Animals > Mammals > Didelphimorphia) (part 2 of 2)
Derived from the reference map by orthology, which does not show that the pathway is active here.

Reaction sequence 2
23) (S)-Hydroxyhexanoyl-CoA <=> 3-Oxohexanoyl-CoA. (S)-Hydroxyhexanoyl-CoA + NAD+ <=> 3-Oxohexanoyl-CoA + NADH + H+ (R04748, EC 1.1.1.211, 1.1.1.35). Catalysed by 3-hydroxyacyl-CoA dehydrogenase: HADH; enoyl-CoA hydratase / 3-hydroxyacyl-CoA dehydrogenase / 3,2-trans-enoyl-CoA isomerase: EHHADH; enoyl-CoA hydratase / long-chain 3-hydroxyacyl-CoA dehydrogenase: HADHA.
24) 3-Oxohexanoyl-CoA <=> Butanoyl-CoA + Acetyl-CoA. Acetyl-CoA + Butanoyl-CoA <=> CoA + 3-Oxohexanoyl-CoA (R01177, EC 2.3.1.16, 2.3.1.9). Catalysed by acetyl-CoA C-acetyltransferase: ACAT1 (123241473), ACAT2 (123243738); acetyl-CoA acyltransferase 2: ACAA2; acetyl-CoA acyltransferase: HADHB; acetyl-CoA acyltransferase 1: ACAA1.
25) Butanoyl-CoA <=> Crotonoyl-CoA. Butanoyl-CoA + FAD <=> FADH2 + Crotonoyl-CoA (R01175, EC 1.3.3.6, 1.3.8.1, 1.3.8.7). Catalysed by acyl-CoA oxidase: ACOX1, ACOX3; butyryl-CoA dehydrogenase: ACADS; acyl-CoA dehydrogenase: ACADM; short-chain 2-methylacyl-CoA dehydrogenase: ACADSB.
26) Crotonoyl-CoA <=> (S)-3-Hydroxybutanoyl-CoA. (S)-3-Hydroxybutanoyl-CoA <=> Crotonoyl-CoA + H2O (R03026, EC 4.2.1.17). Catalysed by enoyl-CoA hydratase: 123231371, ECHS1; enoyl-CoA hydratase / 3-hydroxyacyl-CoA dehydrogenase / 3,2-trans-enoyl-CoA isomerase: EHHADH; enoyl-CoA hydratase / long-chain 3-hydroxyacyl-CoA dehydrogenase: HADHA.
27) (S)-3-Hydroxybutanoyl-CoA <=> Acetoacetyl-CoA. (S)-3-Hydroxybutanoyl-CoA + NAD+ <=> Acetoacetyl-CoA + NADH + H+ (R01975, EC 1.1.1.35). Catalysed by 3-hydroxyacyl-CoA dehydrogenase: HADH; enoyl-CoA hydratase / 3-hydroxyacyl-CoA dehydrogenase / 3,2-trans-enoyl-CoA isomerase: EHHADH.
28) Acetoacetyl-CoA <=> Acetyl-CoA. 2 Acetyl-CoA <=> CoA + Acetoacetyl-CoA (R00238, EC 2.3.1.16, 2.3.1.9). Catalysed by acetyl-CoA C-acetyltransferase: ACAT1, ACAT2; acetyl-CoA acyltransferase 2: ACAA2; acetyl-CoA acyltransferase: HADHB; acetyl-CoA acyltransferase 1: ACAA1.

Reaction sequence 3
1) Acyl-CoA + Acetyl-CoA => 3-Oxoacyl-CoA. Acyl-CoA + Acetyl-CoA <=> CoA + 3-Oxoacyl-CoA (R00391, EC 2.3.1.16). Catalysed by acetyl-CoA acyltransferase 2: ACAA2; acetyl-CoA acyltransferase: HADHB.
2) 3-Oxoacyl-CoA => (3S)-3-Hydroxyacyl-CoA. (3S)-3-Hydroxyacyl-CoA + NAD+ <=> 3-Oxoacyl-CoA + NADH + H+ (R01778, EC 1.1.1.211, 1.1.1.35). Catalysed by 3-hydroxyacyl-CoA dehydrogenase: HADH; enoyl-CoA hydratase / long-chain 3-hydroxyacyl-CoA dehydrogenase: HADHA.
3) (3S)-3-Hydroxyacyl-CoA => trans-2,3-Dehydroacyl-CoA. (3S)-3-Hydroxyacyl-CoA <=> trans-2,3-Dehydroacyl-CoA + H2O (R02685, EC 4.2.1.17). Catalysed by enoyl-CoA hydratase: 123231371, ECHS1; enoyl-CoA hydratase / long-chain 3-hydroxyacyl-CoA dehydrogenase: HADHA.
4) trans-2,3-Dehydroacyl-CoA => Acyl-CoA. Acyl-CoA + NADP+ <=> trans-2,3-Dehydroacyl-CoA + NADPH + H+ (R07162, EC 1.3.1.38). Catalysed by mitochondrial enoyl-[acyl-carrier protein] reductase / trans-2-enoyl-CoA reductase: MECR.
5) From the substrate of step 1: Butanoyl-CoA + Acetyl-CoA <=> 3-Oxohexanoyl-CoA. Reaction R01177 (ACAT1, ACAT2, ACAA2, HADHB, ACAA1), as in step 24 of reaction sequence 2.
6) 3-Oxohexanoyl-CoA <=> (S)-Hydroxyhexanoyl-CoA. Reaction R04748 (HADH, EHHADH, HADHA), as in step 23 of reaction sequence 2.
7) (S)-Hydroxyhexanoyl-CoA <=> trans-Hex-2-enoyl-CoA. Reaction R04749 (123231371, ECHS1, EHHADH, HADHA), as in step 22 of reaction sequence 2.
8) trans-Hex-2-enoyl-CoA => Hexanoyl-CoA. trans-Hex-2-enoyl-CoA + NADPH + H+ <=> Hexanoyl-CoA + NADP+ (R06985, EC 1.3.1.38). Catalysed by mitochondrial enoyl-[acyl-carrier protein] reductase / trans-2-enoyl-CoA reductase: MECR.
9) Hexanoyl-CoA + Acetyl-CoA <=> 3-Oxooctanoyl-CoA. Reaction R04747 (ACAA2, HADHB, ACAA1), as in step 20 of reaction sequence 2.
10) 3-Oxooctanoyl-CoA <=> (S)-3-Hydroxyoctanoyl-CoA. Reaction R04745 (HADH, EHHADH, HADHA), as in step 19 of reaction sequence 2.
11) (S)-3-Hydroxyoctanoyl-CoA <=> trans-Oct-2-enoyl-CoA. Reaction R04746 (123231371, ECHS1, EHHADH, HADHA), as in step 18 of reaction sequence 2.
12) trans-Oct-2-enoyl-CoA => Octanoyl-CoA. Octanoyl-CoA + NADP+ <=> trans-Oct-2-enoyl-CoA + NADPH + H+ (R03776, EC 1.3.1.38). Catalysed by mitochondrial enoyl-[acyl-carrier protein] reductase / trans-2-enoyl-CoA reductase: MECR.
13) Octanoyl-CoA + Acetyl-CoA <=> 3-Oxodecanoyl-CoA. Reaction R03778 (ACAA2, HADHB, ACAA1), as in step 16 of reaction sequence 2.
14) 3-Oxodecanoyl-CoA <=> (S)-Hydroxydecanoyl-CoA. Reaction R04743 (HADH, EHHADH, HADHA), as in step 15 of reaction sequence 2.
15) (S)-Hydroxydecanoyl-CoA <=> trans-Dec-2-enoyl-CoA. Reaction R04744 (123231371, ECHS1, EHHADH, HADHA), as in step 14 of reaction sequence 2.
16) trans-Dec-2-enoyl-CoA => Decanoyl-CoA. Decanoyl-CoA + NADP+ <=> trans-Dec-2-enoyl-CoA + NADPH + H+ (R04753, EC 1.3.1.38). Catalysed by mitochondrial enoyl-[acyl-carrier protein] reductase / trans-2-enoyl-CoA reductase: MECR.
17) Decanoyl-CoA + Acetyl-CoA <=> 3-Oxododecanoyl-CoA. Reaction R04742 (ACAA2, HADHB, ACAA1), as in step 12 of reaction sequence 2.
18) 3-Oxododecanoyl-CoA <=> (S)-3-Hydroxydodecanoyl-CoA. Reaction R04741 (HADH, EHHADH, HADHA), as in step 11 of reaction sequence 2.
19) (S)-3-Hydroxydodecanoyl-CoA <=> 2-trans-Dodecenoyl-CoA. Reaction R04170 (123231371, ECHS1, EHHADH, HADHA), as in step 10 of reaction sequence 2.
20) 2-trans-Dodecenoyl-CoA => Lauroyl-CoA. Lauroyl-CoA + NADP+ <=> 2-trans-Dodecenoyl-CoA + NADPH + H+ (R03856, EC 1.3.1.38). Catalysed by mitochondrial enoyl-[acyl-carrier protein] reductase / trans-2-enoyl-CoA reductase: MECR.
21) Lauroyl-CoA + Acetyl-CoA <=> 3-Oxotetradecanoyl-CoA. Reaction R03858 (ACAA2, HADHB, ACAA1), as in step 8 of reaction sequence 2.
22) 3-Oxotetradecanoyl-CoA <=> (S)-3-Hydroxytetradecanoyl-CoA. Reaction R04739 (HADH, EHHADH, HADHA), as in step 7 of reaction sequence 2.
23) (S)-3-Hydroxytetradecanoyl-CoA <=> trans-Tetradec-2-enoyl-CoA. Reaction R04740 (123231371, ECHS1, EHHADH, HADHA), as in step 6 of reaction sequence 2.
24) trans-Tetradec-2-enoyl-CoA => Tetradecanoyl-CoA. Tetradecanoyl-CoA + NADP+ <=> trans-Tetradec-2-enoyl-CoA + NADPH + H+ (R03989, EC 1.3.1.38). Catalysed by mitochondrial enoyl-[acyl-carrier protein] reductase / trans-2-enoyl-CoA reductase: MECR.
25) Tetradecanoyl-CoA + Acetyl-CoA <=> 3-Oxopalmitoyl-CoA. Reaction R03991 (ACAA2, HADHB, ACAA1), as in step 4 of reaction sequence 2.
26) 3-Oxopalmitoyl-CoA <=> (S)-3-Hydroxyhexadecanoyl-CoA. Reaction R04737 (HADH, EHHADH, HADHA), as in step 3 of reaction sequence 2.
27) (S)-3-Hydroxyhexadecanoyl-CoA <=> trans-Hexadec-2-enoyl-CoA. Reaction R04738 (123231371, ECHS1, EHHADH, HADHA), as in step 2 of reaction sequence 2.
28) trans-Hexadec-2-enoyl-CoA => Palmitoyl-CoA. Palmitoyl-CoA + NADP+ <=> trans-Hexadec-2-enoyl-CoA + NADPH + H+ (R01278, EC 1.3.1.38). Catalysed by mitochondrial enoyl-[acyl-carrier protein] reductase / trans-2-enoyl-CoA reductase: MECR.

Reaction sequence 4
1) (6Z,9Z,12Z,15Z,18Z,21Z)-Tetracosahexaenoyl-CoA => (2E,6Z,9Z,12Z,15Z,18Z,21Z)-Tetracosaheptaenoyl-CoA. (6Z,9Z,12Z,15Z,18Z,21Z)-Tetracosahexaenoyl-CoA + Oxygen <=> (2E,6Z,9Z,12Z,15Z,18Z,21Z)-Tetracosaheptaenoyl-CoA + Hydrogen peroxide (R07934, EC 1.3.3.6). Catalysed by acyl-CoA oxidase: ACOX1, ACOX3.
2) (2E,6Z,9Z,12Z,15Z,18Z,21Z)-Tetracosaheptaenoyl-CoA => (3R,6Z,9Z,12Z,15Z,18Z,21Z)-3-Hydroxytetracosahexaenoyl-CoA. (3R,6Z,9Z,12Z,15Z,18Z,21Z)-3-Hydroxytetracosahexaenoyl-CoA <=> (2E,6Z,9Z,12Z,15Z,18Z,21Z)-Tetracosaheptaenoyl-CoA + H2O (R07935, EC 4.2.1.119). Catalysed by (3R)-3-hydroxyacyl-CoA dehydrogenase / 3a,7a,12a-trihydroxy-5b-cholest-24-enoyl-CoA hydratase / enoyl-CoA hydratase 2: HSD17B4 (123235791).
3) (3R,6Z,9Z,12Z,15Z,18Z,21Z)-3-Hydroxytetracosahexaenoyl-CoA => (6Z,9Z,12Z,15Z,18Z,21Z)-3-Oxotetracosahexaenoyl-CoA. (3R,6Z,9Z,12Z,15Z,18Z,21Z)-3-Hydroxytetracosahexaenoyl-CoA + NAD+ <=> (6Z,9Z,12Z,15Z,18Z,21Z)-3-Oxotetracosahexaenoyl-CoA + NADH + H+ (R07936, EC 1.1.1.-). Catalysed by (3R)-3-hydroxyacyl-CoA dehydrogenase / 3a,7a,12a-trihydroxy-5b-cholest-24-enoyl-CoA hydratase / enoyl-CoA hydratase 2: HSD17B4.
4) (6Z,9Z,12Z,15Z,18Z,21Z)-3-Oxotetracosahexaenoyl-CoA => (4Z,7Z,10Z,13Z,16Z,19Z)-Docosahexaenoyl-CoA. (4Z,7Z,10Z,13Z,16Z,19Z)-Docosahexaenoyl-CoA + Acetyl-CoA <=> CoA + (6Z,9Z,12Z,15Z,18Z,21Z)-3-Oxotetracosahexaenoyl-CoA (R07937, EC 2.3.1.16, 2.3.1.176). Catalysed by acetyl-CoA acyltransferase 1: ACAA1; sterol carrier protein 2: SCP2 (123247348).
5) New starting compound: (6Z,9Z,12Z,15Z,18Z)-Tetracosapentaenoyl-CoA => (2E,6Z,9Z,12Z,15Z,18Z)-Tetracosahexaenoyl-CoA. (6Z,9Z,12Z,15Z,18Z)-Tetracosapentaenoyl-CoA + Oxygen <=> (2E,6Z,9Z,12Z,15Z,18Z)-Tetracosahexaenoyl-CoA + Hydrogen peroxide (R07950, EC 1.3.3.6). Catalysed by acyl-CoA oxidase: ACOX1, ACOX3.
6) (2E,6Z,9Z,12Z,15Z,18Z)-Tetracosahexaenoyl-CoA => (3R,6Z,9Z,12Z,15Z,18Z)-3-Hydroxytetracosapentaenoyl-CoA. (3R,6Z,9Z,12Z,15Z,18Z)-3-Hydroxytetracosapentaenoyl-CoA <=> (2E,6Z,9Z,12Z,15Z,18Z)-Tetracosahexaenoyl-CoA + H2O (R07951, EC 4.2.1.119). Catalysed by (3R)-3-hydroxyacyl-CoA dehydrogenase / 3a,7a,12a-trihydroxy-5b-cholest-24-enoyl-CoA hydratase / enoyl-CoA hydratase 2: HSD17B4.
7) (3R,6Z,9Z,12Z,15Z,18Z)-3-Hydroxytetracosapentaenoyl-CoA => (6Z,9Z,12Z,15Z,18Z)-3-Oxotetracosapentaenoyl-CoA. (3R,6Z,9Z,12Z,15Z,18Z)-3-Hydroxytetracosapentaenoyl-CoA + NAD+ <=> (6Z,9Z,12Z,15Z,18Z)-3-Oxotetracosapentaenoyl-CoA + NADH + H+ (R07952, EC 1.1.1.-). Catalysed by (3R)-3-hydroxyacyl-CoA dehydrogenase / 3a,7a,12a-trihydroxy-5b-cholest-24-enoyl-CoA hydratase / enoyl-CoA hydratase 2: HSD17B4.
8) (6Z,9Z,12Z,15Z,18Z)-3-Oxotetracosapentaenoyl-CoA => (4Z,7Z,10Z,13Z,16Z)-Docosapentaenoyl-CoA. (4Z,7Z,10Z,13Z,16Z)-Docosapentaenoyl-CoA + Acetyl-CoA <=> CoA + (6Z,9Z,12Z,15Z,18Z)-3-Oxotetracosapentaenoyl-CoA (R07953, EC 2.3.1.16, 2.3.1.176). Catalysed by acetyl-CoA acyltransferase 1: ACAA1; sterol carrier protein 2: SCP2.

Reaction sequence 5
1) Acetyl-CoA => Malonyl-CoA. ATP + Acetyl-CoA + HCO3- <=> ADP + Orthophosphate + Malonyl-CoA (R00742, EC 6.4.1.2). Catalysed by acetyl-CoA carboxylase / biotin carboxylase 1: ACACA (123244988).
2) Malonyl-CoA => Malonyl-[acyl-carrier protein]. Malonyl-CoA + Acyl-carrier protein <=> CoA + Malonyl-[acyl-carrier protein] (R01626, EC 2.3.1.39, 2.3.1.85). Catalysed by [acyl-carrier-protein] S-malonyltransferase: MCAT (123248848); fatty acid synthase, animal type: FASN.
3) From the substrate of step 1: Acetyl-CoA => Acetyl-[acyl-carrier protein]. Acetyl-CoA + Acyl-carrier protein <=> CoA + Acetyl-[acyl-carrier protein] (R01624, EC 2.3.1.85). Catalysed by fatty acid synthase, animal type: FASN.
4) Acetyl-[acyl-carrier protein] + Malonyl-[acyl-carrier protein] => Acetoacetyl-[acp]. Reaction R04355 (FASN, OXSM), as in step 1 of reaction sequence 1.

Further reactions
Hexadecanoic acid => Palmitoyl-CoA. ATP + Hexadecanoic acid + CoA <=> AMP + Palmitoyl-CoA + Diphosphate (R01280, EC 6.2.1.3). Catalysed by long-chain-fatty-acid---CoA ligase: ACSL6 (123235706), ACSL5 (123238170), ACSL3 (123242753), ACSL1 (123251524), ACSL4 (123253839); long-chain-fatty-acid---CoA ligase: 123232121, ACSBG1 (123234384), 123256635.
Hexadecanoyl-[acp] => Hexadecanoic acid. Hexadecanoyl-[acp] + H2O <=> Acyl-carrier protein + Hexadecanoic acid (R01706, EC 2.3.1.85). Catalysed by fatty acid synthase, animal type: FASN.
Hexadecanoyl-[acp] => 3-Oxostearoyl-[acp]. Hexadecanoyl-[acp] + Malonyl-[acyl-carrier protein] <=> 3-Oxostearoyl-[acp] + Acyl-carrier protein + CO2 (R07762, EC 2.3.1.179, 2.3.1.199). Catalysed by 3-oxoacyl-[acyl-carrier-protein] synthase II: OXSM; elongation of very long chain fatty acids protein 6: 123238677, ELOVL6 (123252256), 123255909.
Palmitoyl-CoA => Hexadecanoic acid. Palmitoyl-CoA + H2O <=> CoA + Hexadecanoic acid (R01274, EC 3.1.2.22). Catalysed by palmitoyl-protein thioesterase: PPT1 (123240449), PPT2 (123247907).
Palmitoyl-CoA => 3-Oxostearoyl-CoA. Malonyl-CoA + Palmitoyl-CoA <=> 3-Oxostearoyl-CoA + CoA + CO2 (R07758, EC 2.3.1.199). Catalysed by elongation of very long chain fatty acids protein 6: 123238677, ELOVL6, 123255909.
3-Oxostearoyl-CoA => 3-Hydroxyoctadecanoyl-CoA. 3-Oxostearoyl-CoA + NADPH + H+ <=> 3-Hydroxyoctadecanoyl-CoA + NADP+ (R07759, EC 1.1.1.330). Catalysed by 17beta-estradiol 17-dehydrogenase / very-long-chain 3-oxoacyl-CoA reductase: HSD17B12 (123251995), 123255993.
3-Hydroxyoctadecanoyl-CoA => (2E)-Octadecenoyl-CoA. 3-Hydroxyoctadecanoyl-CoA <=> (2E)-Octadecenoyl-CoA + H2O (R07760, EC 4.2.1.134). Catalysed by very-long-chain (3R)-3-hydroxyacyl-CoA dehydratase: HACD4 (123231256), HACD3 (123236139), 123240226, HACD2 (123242353), HACD1 (123249209).
(2E)-Octadecenoyl-CoA => Stearoyl-CoA. (2E)-Octadecenoyl-CoA + NADPH + H+ <=> Stearoyl-CoA + NADP+ (R07761, EC 1.3.1.93). Catalysed by very-long-chain enoyl-CoA reductase: TECR (123242624).
Links Stearoyl-CoA and Oleoyl-CoA. Stearoyl-CoA + 2 Ferrocytochrome b5 + Oxygen + 2 H+ <=> Oleoyl-CoA + 2 Ferricytochrome b5 + 2 H2O (R02222, EC 1.14.19.1). Catalysed by stearoyl-CoA desaturase (Delta-9 desaturase): SCD (123232994), SCD5 (123251961).
Linoleoyl-CoA => gamma-Linolenoyl-CoA. Linoleoyl-CoA + 2 Ferrocytochrome b5 + Oxygen + 2 H+ <=> gamma-Linolenoyl-CoA + 2 Ferricytochrome b5 + 2 H2O (R03814, EC 1.14.19.3). Catalysed by acyl-CoA 6-desaturase (Delta-6 desaturase): FADS2 (123252763).
(9Z,12Z,15Z)-Octadecatrienoyl-CoA => (6Z,9Z,12Z,15Z)-Octadecatetraenoyl-CoA. (9Z,12Z,15Z)-Octadecatrienoyl-CoA + 2 Ferrocytochrome b5 + Oxygen + 2 H+ <=> (6Z,9Z,12Z,15Z)-Octadecatetraenoyl-CoA + 2 Ferricytochrome b5 + 2 H2O (R07933, EC 1.14.19.3). Catalysed by acyl-CoA 6-desaturase (Delta-6 desaturase): FADS2.
Oleoyl-CoA => (6Z,9Z)-Octadecadienoyl-CoA. Oleoyl-CoA + 2 Ferrocytochrome b5 + Oxygen + 2 H+ <=> (6Z,9Z)-Octadecadienoyl-CoA + 2 Ferricytochrome b5 + 2 H2O (R12167, EC 1.14.19.3). Catalysed by acyl-CoA 6-desaturase (Delta-6 desaturase): FADS2.
L-Palmitoylcarnitine => Palmitoyl-CoA. Palmitoyl-CoA + L-Carnitine <=> CoA + L-Palmitoylcarnitine (R01923, EC 2.3.1.21). Catalysed by carnitine O-palmitoyltransferase 1, liver isoform: CPT1A (123252985); carnitine O-palmitoyltransferase 2: 123231390, CPT2 (123244458), 123245804; carnitine O-palmitoyltransferase 1, muscle isoform: CPT1B (123248821); carnitine O-palmitoyltransferase 1, brain isoform: 123255507, 123256098.
(9Z,12Z,15Z,18Z,21Z)-Tetracosapentaenoyl-CoA => (6Z,9Z,12Z,15Z,18Z,21Z)-Tetracosahexaenoyl-CoA. (9Z,12Z,15Z,18Z,21Z)-Tetracosapentaenoyl-CoA + 2 Ferrocytochrome b5 + Oxygen + 2 H+ <=> (6Z,9Z,12Z,15Z,18Z,21Z)-Tetracosahexaenoyl-CoA + 2 Ferricytochrome b5 + 2 H2O (R11110, EC 1.14.19.3). Catalysed by acyl-CoA 6-desaturase (Delta-6 desaturase): FADS2.
(9Z,12Z,15Z,18Z)-Tetracosatetraenoyl-CoA => (6Z,9Z,12Z,15Z,18Z)-Tetracosapentaenoyl-CoA. (9Z,12Z,15Z,18Z)-Tetracosatetraenoyl-CoA + 2 Ferrocytochrome b5 + Oxygen + 2 H+ <=> (6Z,9Z,12Z,15Z,18Z)-Tetracosapentaenoyl-CoA + 2 Ferricytochrome b5 + 2 H2O (R11111, EC 1.14.19.3). Catalysed by acyl-CoA 6-desaturase (Delta-6 desaturase): FADS2.
Icosenoyl-CoA => (8Z,11Z)-Icosadienoyl-CoA. Icosenoyl-CoA + 2 Ferrocytochrome b5 + Oxygen + 2 H+ <=> (8Z,11Z)-Icosadienoyl-CoA + 2 Ferricytochrome b5 + 2 H2O (R12168, EC 1.14.19.3). Catalysed by acyl-CoA 6-desaturase (Delta-6 desaturase): FADS2.
(11Z,14Z,17Z)-Icosatrienoyl-CoA => (8Z,11Z,14Z,17Z)-Icosatetraenoyl-CoA. (11Z,14Z,17Z)-Icosatrienoyl-CoA + 2 Ferrocytochrome b5 + Oxygen + 2 H+ <=> (8Z,11Z,14Z,17Z)-Icosatetraenoyl-CoA + 2 Ferricytochrome b5 + 2 H2O (R12170, EC 1.14.19.3). Catalysed by acyl-CoA 6-desaturase (Delta-6 desaturase): FADS2.
(11Z,14Z)-Icosadienoyl-CoA => 8,11,14-Eicosatrienoyl-CoA. (11Z,14Z)-Icosadienoyl-CoA + 2 Ferrocytochrome b5 + Oxygen + 2 H+ <=> 8,11,14-Eicosatrienoyl-CoA + 2 Ferricytochrome b5 + 2 H2O (R12171, EC 1.14.19.3). Catalysed by acyl-CoA 6-desaturase (Delta-6 desaturase): FADS2.
Malonate => Malonyl-CoA. ATP + Malonate + CoA <=> AMP + Diphosphate + Malonyl-CoA (R12300, EC 6.2.1.76, 6.2.1.-). Catalysed by malonyl-CoA/methylmalonyl-CoA synthetase: ACSF3 (123236764).

Other genes on the map
ELOVL2 (123240308): elongation of very long chain fatty acids protein 2 [K10205; EC 2.3.1.199]
ELOVL5 (123247069): elongation of very long chain fatty acids protein 5 [K10244; EC 2.3.1.199]
ELOVL1 (123244300): elongation of very long chain fatty acids protein 1 [K10247; EC 2.3.1.199]
ELOVL3 (123236245): elongation of very long chain fatty acids protein 3 [K10248; EC 2.3.1.199]
ELOVL4 (123246987): elongation of very long chain fatty acids protein 4 [K10249; EC 2.3.1.199]
ELOVL7 (123231466): elongation of very long chain fatty acids protein 7 [K10250; EC 2.3.1.199]
HSD17B8 (123245239): (3R)-3-hydroxyacyl-CoA dehydrogenase [K13370; EC 1.1.1.62, 1.1.1.239]

This pathway is Fatty acid metabolism - Gracilinanus agilis (agile gracile opossum).
KEGG pathway gas01212

Modules complete in this genome
beta-Oxidation, acyl-CoA synthesis (M00086)
Fatty acid elongation in endoplasmic reticulum (M00415)
Fatty acid biosynthesis, initiation (M00082)
Fatty acid biosynthesis, elongation (M00083)
Fatty acid elongation in mitochondria (M00085)
beta-Oxidation (M00087)
beta-Oxidation, peroxisome, VLCFA (M00861)
Fatty acid biosynthesis in mitochondria, animals (M00873)
